Cardiolipin Biosynthesis CL(20:4(5Z,8Z,11Z,14Z)/22:5(4Z,7Z,10Z,13Z,16Z)/20:5(5Z,8Z,11Z,14Z,17Z)/22:5(7Z,10Z,13Z,16Z,19Z)) (SMP0254050)

Organism: Homo sapiens
Category: Metabolite Pathway / Metabolic

Description:
Cardiolipin (CL) is an important component of the inner mitochondrial membrane where it constitutes about 20% of the total lipid composition. It is essential for the optimal function of numerous enzymes that are involved in mitochondrial energy metabolism (Wikipedia). Cardiolipin biosynthesis occurs mainly in the mitochondria, but there also exists an alternative synthesis route for CDP-diacylglycerol that takes place in the endoplasmic reticulum. This second route may supplement this pathway. All membrane-localized enzymes are coloured dark green in the image. First, dihydroxyacetone phosphate (or glycerone phosphate) from glycolysis is used by the cytosolic enzyme glycerol-3-phosphate dehydrogenase [NAD(+)] to synthesize sn-glycerol 3-phosphate. Second, the mitochondrial outer membrane enzyme glycerol-3-phosphate acyltransferase esterifies an acyl-group to the sn-1 position of sn-glycerol 3-phosphate to form 1-acyl-sn-glycerol 3-phosphate (lysophosphatidic acid or LPA). Third, the enzyme 1-acyl-sn-glycerol-3-phosphate acyltransferase converts LPA into phosphatidic acid (PA or 1,2-diacyl-sn-glycerol 3-phosphate) by esterifying an acyl-group to the sn-2 position of the glycerol backbone. PA is then transferred to the inner mitochondrial membrane to continue cardiolipin synthesis. Fourth, magnesium-dependent phosphatidate cytidylyltransferase catalyzes the conversion of PA into CDP-diacylglycerol. Fifth, CDP-diacylglycerol--glycerol-3-phosphate 3-phosphatidyltransferase synthesizes phosphatidylglycerophosphate (PGP). Sixth, phosphatidylglycerophosphatase and protein-tyrosine phosphatase dephosphorylates PGP to form phosphatidylglycerol (PG). Last, cardiolipin synthase catalyzes the synthesis of cardiolipin by transferring a phosphatidyl group from a second CDP-diacylglycerol to PG. It requires a divalent metal cation cofactor.

References:
PMID 16678169, PMID 21173190, PMID 22409430, PMID 16460752, PMID 24549054, PMID 7772607, PMID 14702039, PMID 17974005